Cardiolipin Biosynthesis CL(18:2(9Z,12Z)/18:2(9Z,12Z)/18:4(6Z,9Z,12Z,15Z)/18:1(9Z)) (SMP0657596)

Organism: Rattus norvegicus
Category: Metabolite Pathway / Metabolic
Propagated by homology from SMP0217

Description:
Cardiolipin (CL) is an important component of the inner mitochondrial membrane where it constitutes about 20% of the total lipid composition. It is essential for the optimal function of numerous enzymes that are involved in mitochondrial energy metabolism (Wikipedia). Cardiolipin biosynthesis occurs mainly in the mitochondria, but there also exists an alternative synthesis route for CDP-diacylglycerol that takes place in the endoplasmic reticulum. This second route may supplement this pathway. All membrane-localized enzymes are coloured dark green in the image. First, dihydroxyacetone phosphate (or glycerone phosphate) from glycolysis is used by the cytosolic enzyme glycerol-3-phosphate dehydrogenase [NAD(+)] to synthesize sn-glycerol 3-phosphate. Second, the mitochondrial outer membrane enzyme glycerol-3-phosphate acyltransferase esterifies an acyl-group to the sn-1 position of sn-glycerol 3-phosphate to form 1-acyl-sn-glycerol 3-phosphate (lysophosphatidic acid or LPA). Third, the enzyme 1-acyl-sn-glycerol-3-phosphate acyltransferase converts LPA into phosphatidic acid (PA or 1,2-diacyl-sn-glycerol 3-phosphate) by esterifying an acyl-group to the sn-2 position of the glycerol backbone. PA is then transferred to the inner mitochondrial membrane to continue cardiolipin synthesis. Fourth, magnesium-dependent phosphatidate cytidylyltransferase catalyzes the conversion of PA into CDP-diacylglycerol. Fifth, CDP-diacylglycerol--glycerol-3-phosphate 3-phosphatidyltransferase synthesizes phosphatidylglycerophosphate (PGP). Sixth, phosphatidylglycerophosphatase and protein-tyrosine phosphatase dephosphorylates PGP to form phosphatidylglycerol (PG). Last, cardiolipin synthase catalyzes the synthesis of cardiolipin by transferring a phosphatidyl group from a second CDP-diacylglycerol to PG. It requires a divalent metal cation cofactor.

References:
PMID 15057822, PMID 22673903, PMID 15489334, PMID 15632090